One subsystem of AGORA2 Enterococcus faecalis 1448E03, a genome-scale metabolic model of Enterococcus faecalis 1448E03, version 2.01: 4 reactions and 4 genes.

1. Acetoacetyl Coenzyme A:Acetate Coa-Transferase, EC 6.2.1.16
   Acetoacetate + ATP + Coenzyme A -> Acetoacetyl-CoA + AMP + Diphosphate  (cytosol)
   Genes: unknown gene and Q9G_RS05540

2. 2-Oxobutanoate formate lyase, EC 2.3.1.54
   2-Oxobutanoate + Coenzyme A -> Formate + Propanoyl-CoA  (cytosol)
   Genes: Q9G_RS11030

3. Phosphate acetyltransferase, EC 2.3.1.8
   hydrogenphosphate + Propanoyl-CoA -> Coenzyme A + Propanoyl phosphate  (cytosol)
   Genes: Q9G_RS07950

4. Propionate kinase, EC 2.7.2.1
   ADP + Propanoyl phosphate <-> ATP + Propionate  (cytosol)
   Genes: Q9G_RS12520

Subsystem: Propanoate metabolism